One subsystem of GPB:bin_000083 (msysbio/microbetag), a genome-scale metabolic model of an organism or community that the file does not name: 4 reactions and 1 gene.
The model file names no subsystems; reactions are grouped by the subsystem or pathway that their identifiers have in BiGG, VMH, KEGG or MetaCyc, so a group may be only a fragment of its pathway.

- CoA + 4 H+ + O-Succinylbenzoyl-CoA <-> Benzoyl-CoA + Succinyl-CoA in the cytosol. Benzoylsuccinyl-CoA thiolase, no gene assigned.
- Benzaldehyde + H2O + NAD+ <-> Benzoate + 2 H+ + NADH in the cytosol. Benzaldehyde dehydrogenase (EC 1.2.1.28, 1.2.1.29), encoded by GPB_bin_000083_GPB_bin_000083_contig_000001_1271.
- ATP + Benzoate + CoA + 4 H+ -> AMP + Benzoyl-CoA + Diphosphate in the cytosol. Benzoate CoA ligase (EC 6.2.1.25), no gene assigned.
- 4-Hydroxybenzaldehyde + H2O + NAD+ <-> 4-Hydroxybenzoate + 2 H+ + NADH in the cytosol. 4-hydroxybenzaldehyde dehydrogenase (EC 1.2.1.28, 1.2.1.64), encoded by GPB_bin_000083_GPB_bin_000083_contig_000001_1271.

Subsystem: Aromatic Compound degradation